Generated by homology with MetaCyc database (JunGeng/Microbiota-D3): dTDP-L-daunosamine biosynthesis
Organism: an organism or community that the file does not name
3 reactions and 4 genes.

reaction | equation | compartment | EC | gene rule | PMID
DTDPGLUCOSEPP-RXN: glucose-1-phosphate thymidylyltransferase;dTDP-glucose pyrophosphorylase | alpha-D-glucopyranose 1-phosphate + H+ + dTTP => dTDP-alpha-D-glucose + diphosphate | system | 2.7.7.24 | WP_012738362.1 or WP_012739476.1 | -
DTDPGLUCDEHYDRAT-RXN: dTDP-glucose 4,6-dehydratase;dTDP-D-glucose 4,6-dehydratase;dTDP-glucose-4,6-dehydratase | dTDP-alpha-D-glucose => dTDP-4-dehydro-6-deoxy-alpha-D-glucopyranose + H2O | system | 4.2.1.46 | WP_012738361.1 | -
DTDPDEHYDRHAMEPIM-RXN: dTDP-4-dehydro-6-deoxy-alpha-D-glucose 3,5-epimerase;dTDP-4-dehydrorhamnose 3,5-epimerase;dTDP-4-keto-6-deoxyglucose 3,5-epimerase;dTDP-4-dehydro-6-deoxy-glucose-3,5-epimerase;dTDP-alpha-L-rhamnose synthase | dTDP-4-dehydro-6-deoxy-alpha-D-glucopyranose => dTDP-4-dehydro-beta-L-rhamnose | system | 5.1.3.13 | WP_012738359.1 | -

Genes: WP_012738362.1, WP_012739476.1, WP_012738361.1, WP_012738359.1